. (ModelSEED/MicrobiomeNotebooks): Lipopolysaccharide biosynthesis
Organism: Bilophila wadsworthia ATCC 49260
17 reactions and 20 genes.
The model file names no subsystems; reactions are grouped by the subsystem or pathway that their identifiers have in BiGG, VMH, KEGG or MetaCyc, so a group may be only a fragment of its pathway.

reaction | equation | compartment | EC | gene rule | PMID
phosphoenolpyruvate:D-arabinose-5-phosphate C-(1-carboxyvinyl)transferase (phosphate-hydrolysing, 2-carboxy-2-oxoethyl-forming) | H2O + Phosphoenolpyruvate + D-Arabinose5-phosphate -> Phosphate + 3-Deoxy-D-manno-octulosonate8-phosphate | cytosol | 2.5.1.55, 4.1.2.16 | MLHPCA_11985 or MLHPCA_22080 | -
3-Deoxy-D-manno-octulosonate-8-phosphate 8-phosphohydrolase | H2O + 3-Deoxy-D-manno-octulosonate8-phosphate -> Phosphate + KDO | cytosol | 3.1.3.45 | MLHPCA_11990 | -
CTP:3-deoxy-D-manno-octulosonate cytidylyltransferase | CTP + KDO -> PPi + H+ + CMP-KDO | cytosol | 2.7.7.38 | MLHPCA_03310 or MLHPCA_04960 or MLHPCA_22085 | -
CMP-3-deoxy-D-manno-oct-2-ulosonate:(KDO)-lipid IVA 3-deoxy-D-manno-oct-2-ulosonate transferase | CMP-KDO + KDO-lipid IV(A) <-> CMP + H+ + kdo2-lipid iva | cytosol | 2.4.99.13 | MLHPCA_02235 | -
CMP-3-deoxy-D-manno-oct-2-ulosonate:lipid IVA 3-deoxy-D-manno-oct-2-ulosonate transferase | CMP-KDO + Lipid IV(A) <-> CMP + H+ + KDO-lipid IV(A) | cytosol | 2.4.99.12 | MLHPCA_02235 | -
D-glycero-beta-D-manno-heptose-7-phosphate aldose-ketose-isomerase | Sedoheptulose7-phosphate <-> D-Glycero-D-manno-heptose7-phosphate | cytosol | 5.3.1.28 | MLHPCA_17360 | -
ATP:D-glycero-beta-D-manno-heptose 7-phosphate 1-phosphotransferase | ATP + D-Glycero-D-manno-heptose7-phosphate -> ADP + H+ + D-Glycero-D-manno-heptose1-7-bisphosphate | cytosol | 2.7.1.167 | MLHPCA_03160 or MLHPCA_03160 or MLHPCA_07835 or MLHPCA_03160 or MLHPCA_07835 | -
D-glycero-beta-D-manno-heptose 1,7-bisphosphate 7-phosphohydrolase | H2O + D-Glycero-D-manno-heptose1-7-bisphosphate -> Phosphate + D-Glycero-D-manno-heptose1-phosphate | cytosol | 3.1.3.82 | MLHPCA_15525 | -
ATP:D-glycero-beta-D-manno-heptose 1-phosphate adenylyltransferase | ATP + D-Glycero-D-manno-heptose1-phosphate -> PPi + ADP-D-glycero-D-manno-heptose | cytosol | 2.7.7.70 | MLHPCA_03160 or MLHPCA_03160 or MLHPCA_07835 or MLHPCA_03160 or MLHPCA_07835 | -
ADP-D-glycero-D-manno-heptose 6-epimerase | ADP-D-glycero-D-manno-heptose <-> ADP-L-glycero-D-manno-heptose | cytosol | 5.1.3.20 | MLHPCA_04840 | -
(R)-3-Hydroxytetradecanoly-[acyl-carrier-protein]:UDP-N-acetyl-glucosamine 3-O-(3-hydroxytetradecanoyl)transferase | UDP-N-acetylglucosamine + H+ + HMA -> UDP-3-O-(beta-hydroxymyristoyl)-N-acetylglucosamine + ACP | cytosol | 2.3.1.129 | MLHPCA_17255 and (MLHPCA_02390 or MLHPCA_07720) | -
UDP-3-O-[(3R)-3-hydroxymyristoyl]-N-acetylglucosamine amidohydrolase | H2O + UDP-3-O-(beta-hydroxymyristoyl)-N-acetylglucosamine <-> Acetate + UDP-3-O-(beta-hydroxymyristoyl)-D-glucosamine | cytosol | 3.5.1.108 | MLHPCA_04790 | -
(3R)-3-hydroxymyristoyl-[acyl-carrier protein]:UDP-3-O-[(3R)-3-hydroxymyristoyl]-alpha-D-glucosamine N-acetyltransferase | UDP-3-O-(beta-hydroxymyristoyl)-D-glucosamine + HMA -> UDP-2,3-bis(3-hydroxytetradecanoyl)glucosamine + ACP | cytosol | 2.3.1.191 | MLHPCA_17245 | -
UDP-2,3-bis(3-hydroxytetradecanoyl)glucosamine:2,3-bis-(3-hydroxytetradecanoyl)-alpha-D-glucosaminyl-1-phosphate 2,3-bis(3-hydroxytetradecanoyl)-glucosaminyltransferase | UDP-2,3-bis(3-hydroxytetradecanoyl)glucosamine + Lipid X <-> UDP + Lipid A disaccharide | cytosol | 2.4.1.182 | MLHPCA_00830 | -
ATP:2,3,2',3'-tetrakis(3-hydroxytetradecanoyl)-D-glucosaminyl-beta-D-1,6-glucosaminyl-alpha-phosphate 4-O'-phosphotransferase | ATP + Lipid A disaccharide -> ADP + H+ + Lipid IV(A) | cytosol | 2.7.1.130 | MLHPCA_05190 | -
UDP-2,3-bis[(3R)-3-hydroxymyristoyl]-alpha-D-glucosamine 2,3-bis[(3R)-3-hydroxymyristoyl]-beta-D-glucosaminyl 1-phosphate phosphohydrolase | H2O + UDP-2,3-bis(3-hydroxytetradecanoyl)glucosamine -> 2 H+ + UMP + Lipid X | cytosol | 3.6.1.54 | MLHPCA_03480 | -
D-glycero-alpha-D-manno-heptose 7-phosphate aldose-ketose-isomerase | Sedoheptulose7-phosphate <-> (5R)-5-[(1R)-1-hydroxy-2-(phosphonatooxy)ethyl]-alpha-D-lyxopyranose | cytosol | 5.3.1.28 | MLHPCA_17360 | -